Nostoc-punctiforme (paromita98/RECONSTRUCTION-OF-GENOME-SCALE-METABOLIC-MODEL): indole-3-acetate biosynthesis III (bacteria)
Organism: Nostoc punctiforme
7 reactions and 1 gene.

- H2O + Acetamide => NH3 + Acetate in the cytosol. Acetamide amidohydrolase (EC 3.5.1.4), encoded by NC_010628_1_2780117_2781472.
- H2O + H+ + 2-Phenylacetamide => NH3 + PACT in the cytosol. 2-phenylacetamide amidohydrolase (EC 3.5.1.4), encoded by NC_010628_1_2780117_2781472.
- H2O + Indole-3-acetamide => NH3 + Indoleacetate in the cytosol. Indole-3-acetamide amidohydrolase (EC 3.5.1.4), encoded by NC_010628_1_2780117_2781472.
- H2O + 4-Guanidinobutanamide => NH3 + 4-Guanidinobutanoate in the cytosol. 4-Guanidinobutanamide amidohydrolase (EC 3.5.1.4), encoded by NC_010628_1_2780117_2781472.
- H2O + Acrylamide => NH3 + Acrylate in the cytosol. AMID5 (EC 3.5.1.4), encoded by NC_010628_1_2780117_2781472.
- H2O + Benzamide => NH3 + Benzoate in the cytosol. Acylamide aminohydrolase (EC 3.5.1.4), encoded by NC_010628_1_2780117_2781472.
- H2O + Monocarboxylic acid amide => NH3 + Carboxylic acid in the cytosol. Monocarboxylic acid amide amidohydrolase (EC 3.5.1.4), encoded by NC_010628_1_2780117_2781472.